M_xanthus_V4_efflux_P_B_subtilis (BondonMickael/M_xanthus-E_coli-Predation): Phenylalanine, tyrosine and tryptophan biosynthesis
Organism: an organism or community that the file does not name
18 reactions and 24 genes.
The model file names no subsystems; reactions are grouped by the subsystem or pathway that their identifiers have in BiGG, VMH, KEGG or MetaCyc, so a group may be only a fragment of its pathway.

reaction | equation | compartment | EC | gene rule | PMID
rxn01739_c: ATP:shikimate 3-phosphotransferase | ATP + Shikimate -> ADP + H+ + 3-phosphoshikimate | cytosol | 2.7.1.71 | MXAN_3524 | -
rxn02476_c: Phosphoenolpyruvate:3-phosphoshikimate 5-O-(1-carboxyvinyl)-transferase [c] | Phosphoenolpyruvate + 3-phosphoshikimate <-> 5-O--1-Carboxyvinyl-3-phosphoshikimate + Phosphate | cytosol | 2.5.1.19 | MXAN_3520 | -
rxn01255_c: 5-O-(1-Carboxyvinyl)-3-phosphoshikimate phosphate-lyase (chorismate-forming) [c] | 5-O--1-Carboxyvinyl-3-phosphoshikimate -> Chorismate + Phosphate | cytosol | 4.2.3.5 | MXAN_3522 | -
rxn00727_c: Chorismate pyruvate-lyase (amino-accepting) | Chorismate + L-Glutamine -> Anthranilate + L-Glutamate + H+ + Pyruvate | cytosol | 4.1.3.27 | MXAN_6072 and MXAN_6071 | -
rxn00791_c: N-(5-Phospho-D-ribosyl)anthranilate:pyrophosphate phosphoribosyl-transferase [c] | H+ + PPi + N-5-phosphoribosyl-anthranilate <-> Anthranilate + PRPP | cytosol | 2.4.2.18 | MXAN_6062 | -
rxn01256_c: Chorismate pyruvatemutase | Chorismate -> Prephenate | cytosol | 5.4.99.5 | (MXAN_3220 and MXAN_3221) or (MXAN_3221 and MXAN_5840) | -
rxn01268_c: Prephenate:NAD+ oxidoreductase(decarboxylating) | NAD + Prephenate -> p-hydroxyphenylpyruvate + CO2 + NADH | cytosol | 1.3.1.12 | MXAN_5840 or MXAN_3520 | -
rxn01269_c: Prephenate:NADP+ oxidoreductase(decarboxylating) | NADP + Prephenate -> p-hydroxyphenylpyruvate + CO2 + NADPH | cytosol | 1.3.1.13 | MXAN_5840 | -
rxn01000_c: prephenate hydro-lyase (decarboxylating; phenylpyruvate-forming) [c] | H+ + Prephenate -> CO2 + H2O + Phenylpyruvate | cytosol | 4.2.1.91, 4.2.1.51 | (MXAN_3220 and MXAN_3221) or (MXAN_3221 and MXAN_5840) | -
rxn00726_c: chorismate pyruvate-lyase (amino-accepting; anthranilate-forming) [c] | Chorismate + NH3 -> Anthranilate + H2O + H+ + Pyruvate | cytosol | 4.1.3.27 | MXAN_6072 and MXAN_6071 | -
rxn01740_c: Shikimate:NADP+ 3-oxidoreductase [c] | NADP + Shikimate <-> 3-Dehydroshikimate + H+ + NADPH | cytosol | 1.1.1.282, 1.1.1.25 | MXAN_3523 | -
rxn02508_c: N-(5-Phospho-beta-D-ribosyl)anthranilate ketol-isomerase | N-5-phosphoribosyl-anthranilate <-> 1-(2-carboxyphenylamino)-1-deoxyribulose 5-phosphate | cytosol | 5.3.1.24 | MXAN_6064 | -
rxn02507_c: 1-(2-Carboxyphenylamino)-1-deoxy-D-ribulose-5-phosphate carboxy-lyase(cyclizing) [c] | 1-(2-carboxyphenylamino)-1-deoxyribulose 5-phosphate + H+ -> Indoleglycerol phosphate + CO2 + H2O | cytosol | 4.1.1.48 | MXAN_6063 | -
rxn01682_c: (1S,2R)-1-C-(indol-3-yl)glycerol 3-phosphate D-glyceraldehyde-3-phosphate-lyase [c] | Indoleglycerol phosphate <-> Glyceraldehyde3-phosphate + indol | cytosol | 4.2.1.20, 4.1.2.8 | MXAN_0059 and MXAN_0881 and MXAN_6577 and MXAN_5414 and MXAN_6065 and MXAN_6066 | -
rxn00474_c: L-serine hydro-lyase (adding indole; L-tryptophan-forming) [c] | indol + L-Serine <-> H2O + L-Tryptophan | cytosol | 4.2.1.20, 4.2.1.122 | MXAN_0059 and MXAN_0881 and MXAN_6577 and MXAN_5414 and MXAN_6065 and MXAN_6066 | -
rxn01332_c: Phosphoenolpyruvate:D-erythrose-4-phosphate C-(1-carboxyvinyl)transferase (phosphate hydrolysing, 2-carboxy-2-oxoethyl-forming) [c] | D-Erythrose4-phosphate + H2O + Phosphoenolpyruvate -> DAHP + Phosphate | cytosol | 4.1.2.15, 2.5.1.54 | MXAN_3642 and MXAN_3526 and MXAN_3219 and MXAN_6061 | -
rxn02212_c: 2-Dehydro-3-deoxy-D-arabino-heptonate 7-phosphate phosphate-lyase (cyclyzing) [c] | DAHP -> 5-Dehydroquinate + Phosphate | cytosol | 4.2.3.4 | MXAN_3521 | -
rxn02213_c: 3-Dehydroquinate hydro-lyase | 5-Dehydroquinate -> 3-Dehydroshikimate + H2O | cytosol | 4.2.1.10 | MXAN_1400 | -